fatty acid alpha-oxidation II in an organism or community that the file does not name
Subsystem of miBC2022_Pumilibacter_muris_CLA_AA_M08-draft (thh32/MiMiC2), a genome-scale metabolic model of an organism or community that the file does not name. It holds 25 reactions and 1 gene.

reaction | equation | compartment | EC | gene rule | PMID
2,5-dioxopentanoate:NADP+ 5-oxidoreductase | H2O + NADP + 2,5-Dioxopentanoate ⇌ 2 H+ + 2-Oxoglutarate + NADPH | cytosol | 1.2.1.3, 1.1.1.70 | NODE_4_length_220726_cov_371.739609_109329_111899 | -
Acetaldehyde:NAD+ oxidoreductase | H2O + NAD + Acetaldehyde → 2 H+ + NADH + Acetate | cytosol | 1.2.1.3, 1.1.1.70 | NODE_4_length_220726_cov_371.739609_109329_111899 | -
3-aminopropanal:NAD+ oxidoreductase | 2 H+ + NADH + beta-Alanine ⇌ H2O + NAD + 3-Aminopropanal | cytosol | 1.2.1.3, 1.1.1.70 | NODE_4_length_220726_cov_371.739609_109329_111899 | -
D-Glyceraldehyde:NAD+ oxidoreductase | H2O + NAD + D-Glyceraldehyde → 2 H+ + NADH + Glycerate | cytosol | 1.2.1.3, 1.1.1.70 | NODE_4_length_220726_cov_371.739609_109329_111899 | -
4-Aminobutyraldehyde:NAD+ oxidoreductase | H2O + NADP + 4-Aminobutanal → 2 H+ + NADPH + GABA | cytosol | 1.2.1.3, 1.1.1.70 | NODE_4_length_220726_cov_371.739609_109329_111899 | -
4-aminobutanal:NAD+ 1-oxidoreductase | H2O + NAD + 4-Aminobutanal → 2 H+ + NADH + GABA | cytosol | 1.2.1.3, 1.1.1.70 | NODE_4_length_220726_cov_371.739609_109329_111899 | -
Indole-3-acetaldehyde:NAD+ oxidoreductase | H2O + NAD + Indoleacetaldehyde ⇌ 2 H+ + NADH + Indoleacetate | cytosol | 1.2.1.3, 1.1.1.70 | NODE_4_length_220726_cov_371.739609_109329_111899 | -
2-Propyn-1-al:NAD+ oxidoreductase | H2O + NAD + 2-Propyn-1-al ⇌ 2 H+ + NADH + Propynoate | cytosol | 1.2.1.3, 1.1.1.70 | NODE_4_length_220726_cov_371.739609_109329_111899 | -
D-Glucuronolactone:NAD+ oxidoreductase | 2 H2O + NAD + Glucurone → 3 H+ + NADH + D-Glucarate | cytosol | 1.2.1.3, 1.1.1.70 | NODE_4_length_220726_cov_371.739609_109329_111899 | -
4-Trimethylammoniobutanal:NAD+ 1-oxidoreductase | H2O + NAD + 4-Trimethylammoniobutanal ⇌ 2 H+ + NADH + gamma-butyrobetaine | cytosol | 1.2.1.3, 1.1.1.70 | NODE_4_length_220726_cov_371.739609_109329_111899 | -
3,4-Dihydroxyphenylacetaldehyde:NAD+ oxidoreductase | H2O + NAD + Protocatechuatealdehyde ⇌ 2 H+ + NADH + Homoprotocatechuate | cytosol | 1.2.1.3, 1.1.1.70 | NODE_4_length_220726_cov_371.739609_109329_111899 | -
(S)-Methylmalonate semialdehyde:NAD+ oxidoreductase | H2O + NAD + 3-Oxo-2-methylpropanoate ⇌ 2 H+ + NADH + Methylmalonate | cytosol | 1.2.1.3, 1.1.1.70 | NODE_4_length_220726_cov_371.739609_109329_111899 | -
Imidazole acetaldehyde:NAD+ oxidoreductase | H2O + NAD + Imidazole acetaldehyde ⇌ 2 H+ + NADH + 4-Imidazoleacetate | cytosol | 1.2.1.3, 1.1.1.70 | NODE_4_length_220726_cov_371.739609_109329_111899 | -
3alpha,7alpha-Dihydroxy-5beta-cholestan-26-al:NAD+ oxidoreductase | H2O + NAD + 3alpha,7alpha-Dihydroxy-5beta-cholestan-26-al ⇌ 2 H+ + NADH + 3alpha,7alpha-Dihydroxy-5beta-cholestanate | cytosol | 1.2.1.3, 1.1.1.70 | NODE_4_length_220726_cov_371.739609_109329_111899 | -
3,4-Dihydroxymandelaldehyde:NAD+ oxidoreductase | H2O + NAD + 3,4-Dihydroxymandelaldehyde ⇌ 2 H+ + NADH + Dihydroxymandelic acid | cytosol | 1.2.1.3, 1.1.1.70 | NODE_4_length_220726_cov_371.739609_109329_111899 | -
3-Methoxy-4-hydroxyphenylglycolaldehyde:NAD+ oxidoreductase | H2O + NAD + 3-Methoxy-4-hydroxyphenylglycolaldehyde ⇌ 2 H+ + NADH + Vanillylmandelic acid | cytosol | 1.2.1.3, 1.1.1.70 | NODE_4_length_220726_cov_371.739609_109329_111899 | -
5-Hydroxyindoleacetaldehyde:NAD+ oxidoreductase | H2O + NAD + 5-Hydroxyindoleacetaldehyde ⇌ 2 H+ + NADH + 5-Hydroxyindoleacetate | cytosol | 1.2.1.3, 1.1.1.70 | NODE_4_length_220726_cov_371.739609_109329_111899 | -
N4-Acetylaminobutanal:NAD+ oxidoreductase | H2O + NAD + N4-Acetylaminobutanal ⇌ 2 H+ + NADH + 4-Acetamidobutanoate | cytosol | 1.2.1.3, 1.1.1.70 | NODE_4_length_220726_cov_371.739609_109329_111899 | -
Chloroacetaldehyde:NAD+ oxidoreductase | H2O + NAD + 2-Chloroethanal ⇌ 2 H+ + NADH + Chloroacetic acid | cytosol | 1.2.1.3, 1.1.1.70 | NODE_4_length_220726_cov_371.739609_109329_111899 | -
Aldehyde:NAD+ oxidoreductase | H2O + NAD + Perillaldehyde ⇌ 2 H+ + NADH + Perillic acid | cytosol | 1.2.1.3, 1.1.1.70 | NODE_4_length_220726_cov_371.739609_109329_111899 | -
1-octanal dehydrogenase (NAD+) | H2O + NAD + octanal ⇌ 2 H+ + NADH + octanoate | cytosol | 1.2.1.3, 1.1.1.70 | NODE_4_length_220726_cov_371.739609_109329_111899 | -
fatty aldehyde dehydrogenase | H2O + NAD + 1-Octanal ⇌ 2 H+ + NADH + octanoate | cytosol | 1.2.1.3, 1.1.1.70 | NODE_4_length_220726_cov_371.739609_109329_111899 | -
aldehyde dehydrogenase, putative / antiquitin, putative | H2O + NADP + Acetaldehyde → 2 H+ + NADPH + Acetate | cytosol | 1.2.1.3, 1.1.1.70 | NODE_4_length_220726_cov_371.739609_109329_111899 | -
3-Butyn-1-al:NAD+ oxidoreductase | H2O + NAD + 3-Butyn-1-al ⇌ 2 H+ + NADH + 3-Butynoate | cytosol | 1.2.1.3, 1.1.1.70 | NODE_4_length_220726_cov_371.739609_109329_111899 | -
ALDEHYDE DEHYDROGENASE | H2O + NAD + 2-Oxopropanal → Pyruvate + 2 H+ + NADH | cytosol | 1.2.1.3, 1.1.1.70 | NODE_4_length_220726_cov_371.739609_109329_111899 | -